Cardiolipin Biosynthesis CL(i-12:0/i-18:0/i-22:0/i-21:0) (SMP0053303, PW054211)

Organism: Homo sapiens
Category: Disease

Description
Cardiolipin (CL) is an important component of the inner mitochondrial membrane where it constitutes about 20% of the total lipid composition. It is essential for the optimal function of numerous enzymes that are involved in mitochondrial energy metabolism. (Wikipedia) Cardiolipin biosynthesis occurs mainly in the mitochondria, but there also exists an alternative synthesis route for CDP-diacylglycerol that takes place in the endoplasmic reticulum. This second route may supplement this pathway. All membrane-localized enzymes are coloured dark green in the image. First, dihydroxyacetone phosphate (or glycerone phosphate) from glycolysis is used by the cytosolic enzyme glycerol-3-phosphate dehydrogenase [NAD(+)] to synthesize sn-glycerol 3-phosphate. Second, the mitochondrial outer membrane enzyme glycerol-3-phosphate acyltransferase esterifies an acyl-group to the sn-1 position of sn-glycerol 3-phosphate to form 1-acyl-sn-glycerol 3-phosphate (lysophosphatidic acid or LPA). Third, the enzyme 1-acyl-sn-glycerol-3-phosphate acyltransferase converts LPA into phosphatidic acid (PA or 1,2-diacyl-sn-glycerol 3-phosphate) by esterifying an acyl-group to the sn-2 position of the glycerol backbone. PA is then transferred to the inner mitochondrial membrane to continue cardiolipin synthesis. Fourth, magnesium-dependent phosphatidate cytidylyltransferase catalyzes the conversion of PA into CDP-diacylglycerol. Fifth, CDP-diacylglycerol--glycerol-3-phosphate 3-phosphatidyltransferase synthesizes phosphatidylglycerophosphate (PGP). Sixth, phosphatidylglycerophosphatase and protein-tyrosine phosphatase dephosphorylates PGP to form phosphatidylglycerol (PG). Last, cardiolipin synthase catalyzes the synthesis of cardiolipin by transferring a phosphatidyl group from a second CDP-diacylglycerol to PG. It requires a divalent metal cation cofactor. Newly synthesized cardiolipins undergo remodeling, a process carried out by the enzyme tafazzin. A mutated tafazzin gene disrupts this post-synthetic remodeling and causes Barth syndrome (BTHS), an X-linked human disease (PMID: 16973164). BTHS patients seem to lack acyl specificity and consequently, many potential cardiolipin species can exist (PMID: 16226238).

Reactions
1. NADH + Dihydroxyacetone phosphate + Hydrogen Ion => NAD + Glycerol 3-phosphate; enzyme: Glycerol-3-phosphate dehydrogenase [NAD(+)], cytoplasmic (GPD1)
2. Isododecanoyl-CoA + Glycerol 3-phosphate => Coenzyme A + LPA(i-12:0/0:0); enzyme: Glycerol-3-phosphate acyltransferase 1, mitochondrial (GPAM)
3. LPA(i-12:0/0:0) + Isooctadecanoyl-CoA => Coenzyme A + PA(i-12:0/i-18:0); enzyme: 1-acyl-sn-glycerol-3-phosphate acyltransferase epsilon (AGPAT5)
4. Cytidine triphosphate + PA(i-12:0/i-18:0) => CDP-DG(i-12:0/i-18:0) + Pyrophosphate; enzyme: Phosphatidate cytidylyltransferase 2 (CDS2); EC 2.7.7.41
5. CDP-DG(i-12:0/i-18:0) + Glycerol 3-phosphate => Cytidine monophosphate + PGP(i-12:0/i-18:0); enzyme: CDP-diacylglycerol--glycerol-3-phosphate 3-phosphatidyltransferase, mitochondrial (PGS1); EC 2.7.8.5
6. Water + PGP(i-12:0/i-18:0) => PG(i-12:0/i-18:0) + Phosphate; enzyme: Phosphatidylglycerophosphatase and protein-tyrosine phosphatase 1 (PTPMT1)
7. CDP-DG(i-22:0/i-21:0) + PG(i-12:0/i-18:0) => Cytidine monophosphate + CL(i-12:0/i-18:0/i-22:0/i-21:0); enzyme: Cardiolipin synthase (CRLS1)

Linked pathways
Glycolysis via Dihydroxyacetone phosphate

Proteins
Phosphatidate cytidylyltransferase 2 (CDS2, O95674); Cardiolipin synthase (CRLS1, Q9UJA2); CDP-diacylglycerol--glycerol-3-phosphate 3-phosphatidyltransferase, mitochondrial (PGS1, Q32NB8); Glycerol-3-phosphate acyltransferase 1, mitochondrial (GPAM, Q9HCL2); Glycerol-3-phosphate dehydrogenase [NAD(+)], cytoplasmic (GPD1, P21695); Phosphatidylglycerophosphatase and protein-tyrosine phosphatase 1 (PTPMT1, Q8WUK0); 1-acyl-sn-glycerol-3-phosphate acyltransferase epsilon (AGPAT5, Q9NUQ2)

Metabolites
CDP-DG(i-12:0/i-18:0); CDP-DG(i-22:0/i-21:0); CL(i-12:0/i-18:0/i-22:0/i-21:0); Coenzyme A; Cytidine monophosphate; Cytidine triphosphate; Dihydroxyacetone phosphate; Glycerol 3-phosphate; Hydrogen Ion; Isododecanoyl-CoA; Isooctadecanoyl-CoA; LPA(i-12:0/0:0); NAD; NADH; PA(i-12:0/i-18:0); PG(i-12:0/i-18:0); PGP(i-12:0/i-18:0); Phosphate; Pyrophosphate; Water

References
PMID 16678169, PMID 21173190, PMID 22409430, PMID 18238778, PMID 16460752, PMID 24549054, PMID 7772607, PMID 14702039, PMID 17974005